Pathway: O-Antigen nucleotide sugar biosynthesis - Azospirillum sp. TSA2s
KEGG pathway azp00541
Organism: Azospirillum sp. TSA2s (Prokaryotes > Bacteria > Alphaproteobacteria > Azospirillum)
Derived from the reference map by orthology, which does not show that the pathway is active here.
Only part of this genome's gene assignments is listed here.
Class: Metabolism > Glycan biosynthesis and metabolism

dTDP-L-Rha biosynthesis, Glc-1P => dTDP-L-Rha (module M00793, complete in this genome):
Step 1: D-Glucose 1-phosphate => dTDP-glucose. dTTP + D-Glucose 1-phosphate <=> Diphosphate + dTDP-glucose (R02328, EC 2.7.7.24). Catalysed by glucose-1-phosphate thymidylyltransferase: rfbA (E6C67_03340).
Step 2: dTDP-glucose => dTDP-4-oxo-6-deoxy-D-glucose. dTDP-glucose <=> dTDP-4-oxo-6-deoxy-D-glucose + H2O (R06513, EC 4.2.1.46). Catalysed by dTDP-glucose 4,6-dehydratase: rfbB (E6C67_03350).
Step 3: dTDP-4-oxo-6-deoxy-D-glucose => dTDP-4-dehydro-beta-L-rhamnose. Reaction R06514.
Step 4: dTDP-4-dehydro-beta-L-rhamnose => dTDP-L-rhamnose. dTDP-L-rhamnose + NADP+ <=> dTDP-4-dehydro-beta-L-rhamnose + NADPH + H+ (R02777, EC 1.1.1.133). Catalysed by dTDP-4-dehydrorhamnose reductase: rfbD (E6C67_03345).

ADP-LDmanHep biosynthesis, sedoheptulose-7P => ADP-LDmanHep (module M00064, partly present):
Step 1: Sedoheptulose 7-phosphate <=> D-glycero-beta-D-manno-Heptose 7-phosphate (R05645, EC 5.3.1.28). Catalysed by D-sedoheptulose 7-phosphate isomerase: E6C67_03545.
Step 2: D-glycero-beta-D-manno-Heptose 7-phosphate => D-glycero-beta-D-manno-Heptose 1,7-bisphosphate. ATP + D-glycero-beta-D-manno-Heptose 7-phosphate <=> ADP + D-glycero-beta-D-manno-Heptose 1,7-bisphosphate (R05646, EC 2.7.1.167). Catalysed by D-beta-D-heptose 7-phosphate kinase / D-beta-D-heptose 1-phosphate adenosyltransferase: rfaE1 (E6C67_25840).
Step 3: D-glycero-beta-D-manno-Heptose 1,7-bisphosphate => D-glycero-beta-D-manno-Heptose 1-phosphate. Reaction R05647.
Step 4: D-glycero-beta-D-manno-Heptose 1-phosphate => ADP-D-glycero-beta-D-manno-heptose. ATP + D-glycero-beta-D-manno-Heptose 1-phosphate <=> Diphosphate + ADP-D-glycero-beta-D-manno-heptose (R05644, EC 2.7.7.70). Catalysed by D-beta-D-heptose 7-phosphate kinase / D-beta-D-heptose 1-phosphate adenosyltransferase: rfaE1.
Step 5: ADP-D-glycero-beta-D-manno-heptose <=> ADP-L-glycero-beta-D-manno-heptose (R05176, EC 5.1.3.20). Catalysed by ADP-L-glycero-D-manno-heptose 6-epimerase: rfaD (E6C67_24345).

Further reactions:
UDP-N-acetyl-alpha-D-glucosamine => UDP-2-acetamido-2,6-dideoxy-beta-L-arabino-hexos-4-ulose. UDP-N-acetyl-alpha-D-glucosamine <=> UDP-2-acetamido-2,6-dideoxy-beta-L-arabino-hexos-4-ulose + H2O (R09697, EC 4.2.1.115). Catalysed by UDP-N-acetylglucosamine 4,6-dehydratase: pseB (E6C67_03250).
Sedoheptulose 7-phosphate <=> D-glycero-alpha-D-manno-Heptose 7-phosphate (R09769, EC 5.3.1.28). Catalysed by D-sedoheptulose 7-phosphate isomerase: E6C67_03545.
D-Glucose 1-phosphate <=> UDP-glucose. UTP + D-Glucose 1-phosphate <=> Diphosphate + UDP-glucose (R00289, EC 2.7.7.9). Catalysed by UTP--glucose-1-phosphate uridylyltransferase: galU (E6C67_00130).
N-Acetyl-alpha-D-glucosamine 1-phosphate => UDP-N-acetyl-alpha-D-glucosamine. UTP + N-Acetyl-alpha-D-glucosamine 1-phosphate <=> Diphosphate + UDP-N-acetyl-alpha-D-glucosamine (R00416, EC 2.7.7.23). Catalysed by bifunctional UDP-N-acetylglucosamine pyrophosphorylase / glucosamine-1-phosphate N-acetyltransferase: glmU (E6C67_18690).

Modules complete in this genome:
dTDP-L-Rha biosynthesis, Glc-1P => dTDP-L-Rha (M00793)
